Pathway: Nucleotide metabolism - Merops nubicus (carmine bee-eater)
KEGG pathway mnb01232
Organism: Merops nubicus (carmine bee-eater) (Eukaryotes > Animals > Birds > other Telluraves)
Genes are placed on KEGG's reference pathway by orthology. The organism may not use every step.
Class: Pathway map

Deoxyribonucleotide biosynthesis, ADP/GDP/CDP/UDP => dATP/dGTP/dCTP/dUTP (module M00053, complete in this genome):
(1) ADP => dADP. dADP + Thioredoxin disulfide + H2O <=> Thioredoxin + ADP (R02017, EC 1.17.4.1). Catalysed by ribonucleoside-diphosphate reductase subunit M1: RRM1 (103775486); ribonucleoside-diphosphate reductase subunit M2: 103772508, 103777773.
(2) dADP <=> dATP. ATP + dADP <=> ADP + dATP (R01137, EC 2.7.4.6). Catalysed by nucleoside-diphosphate kinase: NME7 (103771529), 103777084, 103777892, NME6 (103778259), 103782007; adenylate/nucleoside-diphosphate kinase: AK9 (103769560).
(3) New starting compound: GDP => dGDP. dGDP + Thioredoxin disulfide + H2O <=> GDP + Thioredoxin (R02019, EC 1.17.4.1). Catalysed by ribonucleoside-diphosphate reductase subunit M1: RRM1; ribonucleoside-diphosphate reductase subunit M2: 103772508, 103777773.
(4) dGDP <=> dGTP. ATP + dGDP <=> ADP + dGTP (R01857, EC 2.7.4.6). Catalysed by nucleoside-diphosphate kinase: NME7, 103777084, 103777892, NME6, 103782007; adenylate/nucleoside-diphosphate kinase: AK9.
(5) New starting compound: CDP => dCDP. dCDP + Thioredoxin disulfide + H2O <=> Thioredoxin + CDP (R02024, EC 1.17.4.1). Catalysed by ribonucleoside-diphosphate reductase subunit M1: RRM1; ribonucleoside-diphosphate reductase subunit M2: 103772508, 103777773.
(6) dCDP <=> dCTP. ATP + dCDP <=> ADP + dCTP (R02326, EC 2.7.4.6). Catalysed by nucleoside-diphosphate kinase: NME7, 103777084, 103777892, NME6, 103782007; adenylate/nucleoside-diphosphate kinase: AK9.
(7) New starting compound: UDP <=> dUDP. dUDP + Thioredoxin disulfide + H2O <=> Thioredoxin + UDP (R02018, EC 1.17.4.1). Catalysed by ribonucleoside-diphosphate reductase subunit M1: RRM1; ribonucleoside-diphosphate reductase subunit M2: 103772508, 103777773.
(8) dUDP <=> dUTP. ATP + dUDP <=> ADP + dUTP (R02331, EC 2.7.4.6). Catalysed by nucleoside-diphosphate kinase: NME7, 103777084, 103777892, NME6, 103782007; adenylate/nucleoside-diphosphate kinase: AK9.

Adenine ribonucleotide degradation, AMP => Urate (module M00958, complete in this genome):
(1) AMP => IMP. AMP + H2O <=> IMP + Ammonia (R00181, EC 3.5.4.6). Catalysed by AMP deaminase: AMPD3 (103773770), AMPD1 (103781607).
(2) IMP => Inosine. IMP + H2O <=> Inosine + Orthophosphate (R01126, EC 3.1.3.5). Catalysed by 5'-nucleotidase: NT5C (103767986), NT5C2 (103770286), 103774434, 103777979, NT5M (103778994), NT5C1A (103782409); 5'-nucleotidase: NT5E (103773999).
(3) From the substrate of step 1: AMP => Adenosine. AMP + H2O <=> Adenosine + Orthophosphate (R00183, EC 3.1.3.5). Catalysed by 5'-nucleotidase: NT5C, NT5C2, 103774434, 103777979, NT5M, NT5C1A; 5'-nucleotidase: NT5E.
(4) Adenosine => Inosine. Adenosine + H2O <=> Inosine + Ammonia (R01560, EC 3.5.4.4). Catalysed by adenosine deaminase: ADA (103774310); purine-nucleoside/S-methyl-5'-thioadenosine phosphorylase / adenosine deaminase: LACC1 (103774998); adenosine deaminase CECR1: ADA2 (103775132).
(5) Inosine <=> Hypoxanthine. Inosine + Orthophosphate <=> Hypoxanthine + alpha-D-Ribose 1-phosphate (R01863, EC 2.4.2.1). Catalysed by purine-nucleoside phosphorylase: PNP (103772000); purine-nucleoside/S-methyl-5'-thioadenosine phosphorylase / adenosine deaminase: LACC1.
(6) Hypoxanthine => Xanthine. Hypoxanthine + NAD+ + H2O <=> Xanthine + NADH + H+ (R01768, EC 1.17.1.4). Catalysed by xanthine dehydrogenase/oxidase: XDH (103773486). Alternatively: Hypoxanthine + Oxygen + H2O <=> Xanthine + Hydrogen peroxide (R01769, EC 1.17.3.2). Catalysed by xanthine dehydrogenase/oxidase: XDH.
(7) Xanthine => Urate. Xanthine + NAD+ + H2O <=> Urate + NADH + H+ (R02103, EC 1.17.1.4). Catalysed by xanthine dehydrogenase/oxidase: XDH. Alternatively: Xanthine + H2O + Oxygen <=> Urate + Hydrogen peroxide (R02107, EC 1.17.3.2). Catalysed by xanthine dehydrogenase/oxidase: XDH.

Adenine ribonucleotide biosynthesis, IMP => ADP,ATP (module M00049, complete in this genome):
(1) IMP => N6-(1,2-Dicarboxyethyl)-AMP. GTP + IMP + L-Aspartate <=> GDP + Orthophosphate + N6-(1,2-Dicarboxyethyl)-AMP (R01135, EC 6.3.4.4). Catalysed by adenylosuccinate synthase: 103779055, ADSS1 (103779411).
(2) N6-(1,2-Dicarboxyethyl)-AMP => AMP. N6-(1,2-Dicarboxyethyl)-AMP <=> Fumarate + AMP (R01083, EC 4.3.2.2). Catalysed by adenylosuccinate lyase: ADSL (103772887).
(3) AMP <=> ADP. ATP + AMP <=> 2 ADP (R00127, EC 2.7.4.3). Catalysed by adenylate kinase: AK7 (103768383), AK1 (103769900), AK8 (103773841), AK5 (103774452), AK2 (103781093); adenylate kinase: AK6 (103768836); adenylate/nucleoside-diphosphate kinase: AK9. Alternatively: Nucleoside triphosphate + AMP <=> NDP + ADP (R00333, EC 2.7.4.10). Catalysed by nucleoside-triphosphate--adenylate kinase: 103781521.
(4) ADP <=> ATP. ATP + NDP <=> ADP + Nucleoside triphosphate (R00331, EC 2.7.4.6). Catalysed by nucleoside-diphosphate kinase: NME7, 103777084, 103777892, NME6, 103782007; adenylate/nucleoside-diphosphate kinase: AK9.

Guanine ribonucleotide biosynthesis, IMP => GDP,GTP (module M00050, complete in this genome):
(1) IMP => Xanthosine 5'-phosphate. IMP + NAD+ + H2O <=> Xanthosine 5'-phosphate + NADH + H+ (R01130, EC 1.1.1.205). Catalysed by IMP dehydrogenase: IMPDH2 (103776134).
(2) Xanthosine 5'-phosphate => GMP. ATP + Xanthosine 5'-phosphate + Ammonia <=> AMP + Diphosphate + GMP (R01230, EC 6.3.5.2). Catalysed by GMP synthase (glutamine-hydrolysing): GMPS (103769694). Alternatively: ATP + Xanthosine 5'-phosphate + L-Glutamine + H2O <=> AMP + Diphosphate + GMP + L-Glutamate (R01231, EC 6.3.5.2). Catalysed by GMP synthase (glutamine-hydrolysing): GMPS.
(3) GMP <=> GDP. ATP + GMP <=> ADP + GDP (R00332, EC 2.7.4.8). Catalysed by guanylate kinase: GUK1 (103770338).
(4) GDP <=> GTP. ATP + GDP <=> ADP + GTP (R00330, EC 2.7.4.6). Catalysed by nucleoside-diphosphate kinase: NME7, 103777084, 103777892, NME6, 103782007; adenylate/nucleoside-diphosphate kinase: AK9.

Pyrimidine ribonucleotide biosynthesis, UMP => UDP/UTP,CDP/CTP (module M00052, complete in this genome):
(1) UMP <=> UDP. ATP + UMP <=> ADP + UDP (R00158, EC 2.7.4.14). Catalysed by UMP-CMP kinase: CMPK1 (103769583); UMP-CMP kinase 2, mitochondrial: CMPK2 (103775292).
(2) UDP <=> UTP. ATP + UDP <=> ADP + UTP (R00156, EC 2.7.4.6). Catalysed by nucleoside-diphosphate kinase: NME7, 103777084, 103777892, NME6, 103782007; adenylate/nucleoside-diphosphate kinase: AK9.
(3) UTP => CTP. ATP + UTP + Ammonia <=> ADP + Orthophosphate + CTP (R00571, EC 6.3.4.2). Catalysed by CTP synthase: 103772202. Alternatively: ATP + UTP + L-Glutamine + H2O <=> ADP + Orthophosphate + CTP + L-Glutamate (R00573, EC 6.3.4.2). Catalysed by CTP synthase: 103772202.
(4) CTP <=> CDP. ATP + CDP <=> ADP + CTP (R00570, EC 2.7.4.6). Catalysed by nucleoside-diphosphate kinase: NME7, 103777084, 103777892, NME6, 103782007; adenylate/nucleoside-diphosphate kinase: AK9.

Guanine ribonucleotide degradation, GMP => Urate (module M00959, complete in this genome):
(1) GMP => Guanosine. GMP + H2O <=> Guanosine + Orthophosphate (R01227, EC 3.1.3.5). Catalysed by 5'-nucleotidase: NT5C, NT5C2, 103774434, 103777979, NT5M, NT5C1A; 5'-nucleotidase: NT5E.
(2) Guanosine <=> Guanine. Guanosine + Orthophosphate <=> Guanine + alpha-D-Ribose 1-phosphate (R02147, EC 2.4.2.1). Catalysed by purine-nucleoside phosphorylase: PNP; purine-nucleoside/S-methyl-5'-thioadenosine phosphorylase / adenosine deaminase: LACC1.
(3) Guanine => Xanthine. Guanine + H2O <=> Xanthine + Ammonia (R01676, EC 3.5.4.3). Catalysed by guanine deaminase: GDA (103774444).
(4) Xanthine => Urate. Reaction R02103 (XDH), as in step 7 of module M00958. Alternatively: Reaction R02107 (XDH), as in step 7 of module M00958.

Pyrimidine deoxyribonucleotide biosynthesis, UDP => dTTP (module M00938, partly present):
(1) UDP <=> dUDP. Reaction R02018 (RRM1, 103772508, 103777773), as in step 7 of module M00053.
(2) dUDP <=> dUTP. Reaction R02331 (NME7, 103777084, 103777892, NME6, 103782007, AK9), as in step 8 of module M00053.
(3) dUTP => dUMP. dUTP + H2O <=> dUMP + Diphosphate (R02100, EC 3.6.1.23). Catalysed by dUTP diphosphatase: DUT (103777891).
(4) dUMP => dTMP. dUMP + 5,10-Methylenetetrahydrofolate <=> Dihydrofolate + dTMP (R02101, EC 2.1.1.45). Catalysed by thymidylate synthase: TYMS (103775841).
(5) dTMP => dTDP. Reaction R02094. No gene is listed for this step.
(6) dTDP <=> dTTP. ATP + dTDP <=> ADP + dTTP (R02093, EC 2.7.4.6). Catalysed by nucleoside-diphosphate kinase: NME7, 103777084, 103777892, NME6, 103782007; adenylate/nucleoside-diphosphate kinase: AK9.

Further reactions:
- ADP => AMP. ADP + H2O <=> AMP + Orthophosphate (R00122, EC 3.6.1.5). Catalysed by apyrase: ENTPD1 (103768780), ENTPD8 (103771610), 103773956, 103778883.
- Adenine <=> AMP. AMP + Diphosphate <=> Adenine + 5-Phospho-alpha-D-ribose 1-diphosphate (R00190, EC 2.4.2.7). Catalysed by adenine phosphoribosyltransferase: APRT (103775658).
- Hypoxanthine => IMP. IMP + Diphosphate <=> Hypoxanthine + 5-Phospho-alpha-D-ribose 1-diphosphate (R01132, EC 2.4.2.8). Catalysed by hypoxanthine phosphoribosyltransferase: 103770320, 103776577.
- GDP => GMP. GDP + H2O <=> GMP + Orthophosphate (R00328, EC 3.6.1.5, 3.6.1.6). Catalysed by apyrase: ENTPD1, ENTPD8, 103773956, 103778883; ectonucleoside triphosphate diphosphohydrolase 5/6: ENTPD6 (103772375), ENTPD5 (103780390); ectonucleoside triphosphate diphosphohydrolase 4: ENTPD4 (103770318).
- GMP => IMP. IMP + Ammonia + NADP+ <=> GMP + NADPH + H+ (R01134, EC 1.7.1.7). Catalysed by GMP reductase: GMPR (103771060).
- Deoxyguanosine => dGMP. ATP + Deoxyguanosine <=> ADP + dGMP (R01967, EC 2.7.1.113). Catalysed by deoxycitidine/deoxyadenosine/deoxyguanosine kinase: DCK (103771722), 103778659.
- dGMP => Deoxyguanosine. dGMP + H2O <=> Deoxyguanosine + Orthophosphate (R01968, EC 3.1.3.5, 3.1.3.89). Catalysed by 5'-nucleotidase: NT5C, NT5C2, 103774434, 103777979, NT5M, NT5C1A; 5'-deoxynucleotidase: HDDC2 (103774357); 5'-nucleotidase: NT5E.
- Deoxyguanosine <=> Guanine. Deoxyguanosine + Orthophosphate <=> Guanine + 2-Deoxy-D-ribose 1-phosphate (R01969, EC 2.4.2.1). Catalysed by purine-nucleoside phosphorylase: PNP.
- Guanine => GMP. GMP + Diphosphate <=> Guanine + 5-Phospho-alpha-D-ribose 1-diphosphate (R01229, EC 2.4.2.8). Catalysed by hypoxanthine phosphoribosyltransferase: 103770320, 103776577.
- dGMP <=> dGDP. ATP + dGMP <=> ADP + dGDP (R02090, EC 2.7.4.8). Catalysed by guanylate kinase: GUK1.
- CDP => CMP. CDP + H2O <=> CMP + Orthophosphate (R00514, EC 3.6.1.5). Catalysed by apyrase: ENTPD1, ENTPD8, 103773956, 103778883.
- UMP => Uridine. UMP + H2O <=> Uridine + Orthophosphate (R00963, EC 3.1.3.5). Catalysed by 5'-nucleotidase: NT5C, NT5C2, 103774434, 103777979, NT5M, NT5C1A; 5'-nucleotidase: NT5E.
- Uridine => UMP. ATP + Uridine <=> ADP + UMP (R00964, EC 2.7.1.48). Catalysed by uridine kinase: UCKL1 (103775090), 103779016, 103779603.
- Uridine => UMP. GTP + Uridine <=> GDP + UMP (R00968, EC 2.7.1.48). Catalysed by uridine kinase: UCKL1, 103779016, 103779603.
- Uridine <=> Uracil. Uridine + Orthophosphate <=> Uracil + alpha-D-Ribose 1-phosphate (R01876, EC 2.4.2.3). Catalysed by uridine phosphorylase: UPP1 (103770160).
- CMP => Cytidine. CMP + H2O <=> Cytidine + Orthophosphate (R00511, EC 3.1.3.5, 3.1.3.91). Catalysed by 5'-nucleotidase: NT5C, NT5C2, 103774434, 103777979, NT5M, NT5C1A; 5'-nucleotidase: NT5E; 7-methylguanosine nucleotidase: NT5C3A (103779489), NT5C3B (103780636).
- Cytidine => CMP. ATP + Cytidine <=> ADP + CMP (R00513, EC 2.7.1.48). Catalysed by uridine kinase: UCKL1, 103779016, 103779603.
- CMP <=> CDP. ATP + CMP <=> ADP + CDP (R00512, EC 2.7.4.14). Catalysed by UMP-CMP kinase: CMPK1; UMP-CMP kinase 2, mitochondrial: CMPK2.
- Cytidine => CMP. GTP + Cytidine <=> GDP + CMP (R00517, EC 2.7.1.48). Catalysed by uridine kinase: UCKL1, 103779016, 103779603.
- Cytidine => Uridine. Cytidine + H2O <=> Uridine + Ammonia (R01878, EC 3.5.4.5). Catalysed by cytidine deaminase: CDA (103777631).
- dCMP => dUMP. dCMP + H2O <=> dUMP + Ammonia (R01663, EC 3.5.4.12). Catalysed by dCMP deaminase: DCTD (103781369).
- dUMP => Deoxyuridine. dUMP + H2O <=> Deoxyuridine + Orthophosphate (R02102, EC 3.1.3.5, 3.1.3.89). Catalysed by 5'-nucleotidase: NT5C, NT5C2, 103774434, 103777979, NT5M, NT5C1A; 5'-deoxynucleotidase: HDDC2; 5'-nucleotidase: NT5E.
- Deoxyuridine => dUMP. ATP + Deoxyuridine <=> ADP + dUMP (R02099, EC 2.7.1.21). Catalysed by thymidine kinase: TK1 (103779347).
- dCMP => Deoxycytidine. dCMP + H2O <=> Deoxycytidine + Orthophosphate (R01664, EC 3.1.3.5, 3.1.3.89). Catalysed by 5'-nucleotidase: NT5C, NT5C2, 103774434, 103777979, NT5M, NT5C1A; 5'-deoxynucleotidase: HDDC2; 5'-nucleotidase: NT5E.
- Deoxycytidine => dCMP. ATP + Deoxycytidine <=> ADP + dCMP (R01666, EC 2.7.1.74). Catalysed by deoxycitidine/deoxyadenosine/deoxyguanosine kinase: DCK, 103778659.
- dCMP <=> dCDP. ATP + dCMP <=> ADP + dCDP (R01665, EC 2.7.4.14). Catalysed by UMP-CMP kinase: CMPK1; UMP-CMP kinase 2, mitochondrial: CMPK2.
- Deoxycytidine => Deoxyuridine. Deoxycytidine + H2O <=> Deoxyuridine + Ammonia (R02485, EC 3.5.4.5). Catalysed by cytidine deaminase: CDA.
- dTMP => Thymidine. dTMP + H2O <=> Thymidine + Orthophosphate (R01569, EC 3.1.3.5, 3.1.3.89). Catalysed by 5'-nucleotidase: NT5C, NT5C2, 103774434, 103777979, NT5M, NT5C1A; 5'-deoxynucleotidase: HDDC2; 5'-nucleotidase: NT5E.
- Thymidine => dTMP. ATP + Thymidine <=> ADP + dTMP (R01567, EC 2.7.1.21). Catalysed by thymidine kinase: TK1.
- dTDP => dTMP. dTDP + H2O <=> dTMP + Orthophosphate (R02092, EC 3.6.1.5). Catalysed by apyrase: ENTPD1, ENTPD8, 103773956, 103778883.
- dTTP => dTDP. dTTP + H2O <=> dTDP + Orthophosphate (R02095, EC 3.6.1.5). Catalysed by apyrase: ENTPD1, ENTPD8, 103773956, 103778883.
- dTTP => dTMP. dTTP + H2O <=> dTMP + Diphosphate (R11323, EC 3.6.1.9, 3.6.1.-). Catalysed by ectonucleotide pyrophosphatase/phosphodiesterase family member 1/3: ENPP3 (103768627), ENPP1 (103770965); putative bifunctional nucleoside triphosphate pyrophosphatase / methyltransferase: ASMTL (103768911).
- Adenosine <=> AMP. ATP + Adenosine <=> ADP + AMP (R00185, EC 2.7.1.20). Catalysed by adenosine kinase: ADK (103768844).
- Adenosine <=> Adenine. Adenosine + Orthophosphate <=> Adenine + alpha-D-Ribose 1-phosphate (R01561, EC 2.4.2.1). Catalysed by purine-nucleoside phosphorylase: PNP; purine-nucleoside/S-methyl-5'-thioadenosine phosphorylase / adenosine deaminase: LACC1.
- Xanthine => Xanthosine 5'-phosphate. Xanthosine 5'-phosphate + Diphosphate <=> Xanthine + 5-Phospho-alpha-D-ribose 1-diphosphate (R02142, EC 2.4.2.8). Catalysed by hypoxanthine phosphoribosyltransferase: 103770320, 103776577.
- Xanthosine 5'-phosphate => Xanthosine. Xanthosine 5'-phosphate + H2O <=> Xanthosine + Orthophosphate (R02719, EC 3.1.3.5). Catalysed by 5'-nucleotidase: NT5C, NT5C2, 103774434, 103777979, NT5M, NT5C1A; 5'-nucleotidase: NT5E.
- Xanthosine <=> Xanthine. Xanthosine + Orthophosphate <=> Xanthine + alpha-D-Ribose 1-phosphate (R02297, EC 2.4.2.1). Catalysed by purine-nucleoside phosphorylase: PNP.
- ATP => ADP. ATP + H2O <=> ADP + Orthophosphate (R00086, EC 3.6.1.15, 3.6.1.5, 3.6.1.-). Catalysed by adenosinetriphosphatase: ENTPD2 (103773317); apyrase: ENTPD1, ENTPD8, 103773956, 103778883; nucleoside-triphosphatase: NTPCR (103772600).
- ATP => AMP. ATP + H2O <=> AMP + Diphosphate (R00087, EC 3.6.1.9). Catalysed by ectonucleotide pyrophosphatase/phosphodiesterase family member 1/3: ENPP3, ENPP1.
- GTP => GDP. GTP + H2O <=> GDP + Orthophosphate (R00335, EC 3.6.1.5). Catalysed by apyrase: ENTPD1, ENTPD8, 103773956, 103778883.
- GTP => GMP. GTP + H2O <=> GMP + Diphosphate (R00426, EC 3.6.1.9). Catalysed by ectonucleotide pyrophosphatase/phosphodiesterase family member 1/3: ENPP3, ENPP1.
- UTP => UDP. UTP + H2O <=> UDP + Orthophosphate (R00159, EC 3.6.1.5). Catalysed by apyrase: ENTPD1, ENTPD8, 103773956, 103778883.
- UTP => UMP. UTP + H2O <=> UMP + Diphosphate (R00662, EC 3.6.1.9, 3.6.1.-). Catalysed by ectonucleotide pyrophosphatase/phosphodiesterase family member 1/3: ENPP3, ENPP1; putative bifunctional nucleoside triphosphate pyrophosphatase / methyltransferase: ASMTL.
- CTP => CMP. CTP + H2O <=> CMP + Diphosphate (R00515, EC 3.6.1.9, 3.6.1.-). Catalysed by ectonucleotide pyrophosphatase/phosphodiesterase family member 1/3: ENPP3, ENPP1; putative bifunctional nucleoside triphosphate pyrophosphatase / methyltransferase: ASMTL.
- CTP => CDP. CTP + H2O <=> CDP + Orthophosphate (R00569, EC 3.6.1.5). Catalysed by apyrase: ENTPD1, ENTPD8, 103773956, 103778883.
- XTP => Xanthosine 5'-phosphate. XTP + H2O <=> Xanthosine 5'-phosphate + Diphosphate (R02720, EC 3.6.1.66). Catalysed by XTP/dITP diphosphohydrolase: ITPA (103781418).
- dIDP <=> dITP. ATP + dIDP <=> ADP + dITP (R03530, EC 2.7.4.6). Catalysed by nucleoside-diphosphate kinase: NME7, 103777084, 103777892, NME6, 103782007; adenylate/nucleoside-diphosphate kinase: AK9.
- dITP => 2'-Deoxyinosine 5'-phosphate. dITP + H2O <=> 2'-Deoxyinosine 5'-phosphate + Diphosphate (R03531, EC 3.6.1.66). Catalysed by XTP/dITP diphosphohydrolase: ITPA.
- 2'-Deoxyinosine 5'-phosphate => Deoxyinosine. 2'-Deoxyinosine 5'-phosphate + H2O <=> Deoxyinosine + Orthophosphate (R12958, EC 3.1.3.5, 3.1.3.89). Catalysed by 5'-nucleotidase: NT5C, NT5C2, 103774434, 103777979, NT5M, NT5C1A; 5'-deoxynucleotidase: HDDC2; 5'-nucleotidase: NT5E.
- Deoxyinosine <=> Hypoxanthine. Deoxyinosine + Orthophosphate <=> Hypoxanthine + 2-Deoxy-D-ribose 1-phosphate (R02748, EC 2.4.2.1). Catalysed by purine-nucleoside phosphorylase: PNP.
- ITP => IDP. ITP + H2O <=> IDP + Orthophosphate (R00719, EC 3.6.1.5). Catalysed by apyrase: ENTPD1, ENTPD8, 103773956, 103778883.
- IDP <=> ITP. ATP + IDP <=> ADP + ITP (R00722, EC 2.7.4.6). Catalysed by nucleoside-diphosphate kinase: NME7, 103777084, 103777892, NME6, 103782007; adenylate/nucleoside-diphosphate kinase: AK9.
- IDP => IMP. IDP + H2O <=> IMP + Orthophosphate (R00961, EC 3.6.1.5, 3.6.1.6). Catalysed by apyrase: ENTPD1, ENTPD8, 103773956, 103778883; ectonucleoside triphosphate diphosphohydrolase 5/6: ENTPD6, ENTPD5; ectonucleoside triphosphate diphosphohydrolase 4: ENTPD4.
- dAMP <=> dADP. ATP + dAMP <=> ADP + dADP (R01547, EC 2.7.4.3). Catalysed by adenylate kinase: AK7, AK1, AK8, AK5, AK2; adenylate kinase: AK6; adenylate/nucleoside-diphosphate kinase: AK9.
- dAMP => Deoxyadenosine. dAMP + H2O <=> Deoxyadenosine + Orthophosphate (R02088, EC 3.1.3.5, 3.1.3.89). Catalysed by 5'-nucleotidase: NT5C, NT5C2, 103774434, 103777979, NT5M, NT5C1A; 5'-deoxynucleotidase: HDDC2; 5'-nucleotidase: NT5E.
- Deoxyadenosine => dAMP. ATP + Deoxyadenosine <=> ADP + dAMP (R02089, EC 2.7.1.76). Catalysed by deoxycitidine/deoxyadenosine/deoxyguanosine kinase: DCK, 103778659.
- Deoxyadenosine => Deoxyinosine. Deoxyadenosine + H2O <=> Deoxyinosine + Ammonia (R02556, EC 3.5.4.4). Catalysed by adenosine deaminase: ADA; adenosine deaminase CECR1: ADA2.
- Deoxyadenosine <=> Adenine. Deoxyadenosine + Orthophosphate <=> Adenine + 2-Deoxy-D-ribose 1-phosphate (R02557, EC 2.4.2.1). Catalysed by purine-nucleoside phosphorylase: PNP.

Modules complete in this genome:
- Adenine ribonucleotide biosynthesis, IMP => ADP,ATP (M00049)
- Guanine ribonucleotide biosynthesis, IMP => GDP,GTP (M00050)
- Pyrimidine ribonucleotide biosynthesis, UMP => UDP/UTP,CDP/CTP (M00052)
- Deoxyribonucleotide biosynthesis, ADP/GDP/CDP/UDP => dATP/dGTP/dCTP/dUTP (M00053)
- Guanine ribonucleotide degradation, GMP => Urate (M00959)
- Adenine ribonucleotide degradation, AMP => Urate (M00958)
